Organism: Caenorhabditis elegans
Category: Metabolic

Steps
1. NADH + Dihydroxyacetone phosphate + Hydrogen Ion => NAD + Glycerol 3-phosphate; enzyme: Glycerol-3-phosphate dehydrogenase [NAD(+)], cytoplasmic (gpdh-2)
2. Tetradecanoyl-CoA + Glycerol 3-phosphate => Coenzyme A + LPA(14:0/0:0); enzyme: Probable glycerol-3-phosphate acyltransferase, mitochondrial (acl-6)
3. Transport: LPA(14:0/0:0) [Mitochondrial Outer Membrane] => LPA(14:0/0:0) [Endoplasmic Reticulum Membrane]
4. Stearoyl-CoA + LPA(14:0/0:0) => Coenzyme A + PA(14:0/18:0); enzyme: Putative 1-acyl-sn-glycerol-3-phosphate acyltransferase acl-1 (acl-1)
5. Water + PA(14:0/18:0) => DG(14:0/18:0/0:0) + Phosphate; enzyme: LiPIN (Mammalian lipodystrophy associated) homolog (lpin-1)
6. Eicosanoyl-CoA + DG(14:0/18:0/0:0) => TG(14:0/18:0/20:0) + Coenzyme A; enzyme: O-acyltransferase (mboa-2)

Linked pathways
Glycolysis via Dihydroxyacetone phosphate

Proteins
Probable glycerol-3-phosphate dehydrogenase 2 (gpdh-2, P34517); O-acyltransferase (mboa-2, Q9NCE1); LiPIN (Mammalian lipodystrophy associated) homolog (lpin-1, Q9XXT5); Putative 1-acyl-sn-glycerol-3-phosphate acyltransferase acl-1 (acl-1, Q93841); Probable glycerol-3-phosphate acyltransferase, mitochondrial (acl-6, Q22949)

Metabolites
Coenzyme A; DG(14:0/18:0/0:0); Dihydroxyacetone phosphate; Eicosanoyl-CoA; Glycerol 3-phosphate; Hydrogen Ion; LPA(14:0/0:0); NAD; NADH; PA(14:0/18:0); Phosphate; Stearoyl-CoA; TG(14:0/18:0/20:0); Tetradecanoyl-CoA; Water

Summary
A triglyceride (TG, triacylglycerol, TAG, or triacylglyceride) is an ester derived from glycerol and three fatty acids. Triglycerides are the main constituents of body fat in humans and other animals, as well as vegetable fat (Wikipedia). De novo biosynthesis of triglycerides is also known as the phosphatidic acid pathway. All membrane-localized enzymes are coloured dark green in the image. First, dihydroxyacetone phosphate (or glycerone phosphate) from glycolysis is used by the cytoplasmic enzyme glycerol-3-phosphate dehydrogenase [NAD(+)] to synthesize sn-glycerol 3-phosphate. Second, the mitochondrial outer membrane enzyme glycerol-3-phosphate acyltransferase esterifies an acyl-group to the sn-1 position of sn-glycerol 3-phosphate to form 1-acyl-sn-glycerol 3-phosphate (lysophosphatidic acid or LPA). The next three steps are localized to the endoplasmic reticulum membrane. The enzyme 1-acyl-sn-glycerol-3-phosphate acyltransferase converts LPA into phosphatidic acid (1,2-diacyl-sn-glycerol 3-phosphate) by esterifying an acyl-group to the sn-2 position of the glycerol backbone. Next, phosphatidate phosphatase catalyzes the conversion of phosphatidic acid into diacylglycerol. Last, the enzyme diacylglycerol O-acyltransferase synthesizes triacylglycerol from diacylglycerol and a fatty acyl-CoA.

Pathway: De Novo Triacylglycerol Biosynthesis TG(14:0/18:0/20:0) (SMP0085516, PW086535)